Methane metabolism - Pedobacter sp. WC2423
KEGG pathway pedo00680
Organism: Pedobacter sp. WC2423 (Prokaryotes > Bacteria > Bacteroidota > Pedobacter)
The steps and any description are KEGG's general ones. This genome's genes are matched to them by orthology.
Only part of this genome's gene assignments is listed here.
Class: Metabolism > Energy metabolism

[Formaldehyde assimilation, ribulose monophosphate pathway (module M00345, complete in this genome)]
Step 1: D-Ribulose 5-phosphate + Formaldehyde <=> D-arabino-Hex-3-ulose 6-phosphate (R05338, EC 4.1.2.43). Catalysed by 3-hexulose-6-phosphate synthase: hxlA (AB3G38_13345).
Step 2: D-arabino-Hex-3-ulose 6-phosphate <=> D-Fructose 6-phosphate (R05339, EC 5.3.1.27). Catalysed by 6-phospho-3-hexuloisomerase: hxlB (AB3G38_13340).
Step 3: D-Fructose 6-phosphate => D-Fructose 1,6-bisphosphate. ATP + D-Fructose 6-phosphate <=> ADP + D-Fructose 1,6-bisphosphate (R00756, EC 2.7.1.11). Catalysed by 6-phosphofructokinase 1: pfkA (AB3G38_12280), pfkA (AB3G38_16960).
Step 4: D-Fructose 1,6-bisphosphate <=> D-Glyceraldehyde 3-phosphate. D-Fructose 1,6-bisphosphate <=> Glycerone phosphate + D-Glyceraldehyde 3-phosphate (R01068, EC 4.1.2.13). Catalysed by fructose-bisphosphate aldolase, class II: fbaA (AB3G38_22330).

[Serine biosynthesis, glycerate-3P => serine (module M00020, partly present)]
Step 1: 3-Phospho-D-glycerate => 3-Phosphonooxypyruvate. 3-Phospho-D-glycerate + NAD+ <=> 3-Phosphonooxypyruvate + NADH + H+ (R01513, EC 1.1.1.95). Catalysed by D-3-phosphoglycerate dehydrogenase / 2-oxoglutarate reductase: AB3G38_18195.
Step 2: 3-Phosphonooxypyruvate => O-Phospho-L-serine. O-Phospho-L-serine + 2-Oxoglutarate <=> 3-Phosphonooxypyruvate + L-Glutamate (R04173, EC 2.6.1.52). Catalysed by phosphoserine aminotransferase: serC (AB3G38_03610), serC (AB3G38_13170).
Step 3: O-Phospho-L-serine => L-Serine. Reaction R00582.

[Further reactions]
- Glycine => L-Serine. 5,10-Methylenetetrahydrofolate + Glycine + H2O <=> Tetrahydrofolate + L-Serine (R00945, EC 2.1.2.1). Catalysed by glycine hydroxymethyltransferase: glyA (AB3G38_14965).
- 2-Phospho-D-glycerate <=> Phosphoenolpyruvate. 2-Phospho-D-glycerate <=> Phosphoenolpyruvate + H2O (R00658, EC 4.2.1.11). Catalysed by enolase 1/2/3: eno (AB3G38_19910).
- Phosphoenolpyruvate => Oxaloacetate. Orthophosphate + Oxaloacetate <=> H2O + Phosphoenolpyruvate + CO2 (R00345, EC 4.1.1.31). Catalysed by phosphoenolpyruvate carboxylase: AB3G38_16650.
- Oxaloacetate => (S)-Malate. (S)-Malate + NAD+ <=> Oxaloacetate + NADH + H+ (R00342, EC 1.1.1.37). Catalysed by malate dehydrogenase: mdh (AB3G38_20650).
- Acetate <=> Acetyl-CoA. ATP + Acetate + CoA <=> AMP + Diphosphate + Acetyl-CoA (R00235, EC 6.2.1.1). Catalysed by acetyl-CoA synthetase: acs (AB3G38_13400).
- (2R)-O-Phospho-3-sulfolactate => (2R)-3-Sulfolactate. (2R)-O-Phospho-3-sulfolactate + H2O <=> (2R)-3-Sulfolactate + Orthophosphate (R05789, EC 3.1.3.71). Catalysed by 2-phosphosulfolactate phosphatase: AB3G38_18640.
- (2R)-3-Sulfolactate => 3-Sulfopyruvate. (2R)-3-Sulfolactate + NAD+ <=> 3-Sulfopyruvate + NADH + H+ (R07136, EC 1.1.1.37). Catalysed by malate dehydrogenase: mdh.
- D-Fructose 1,6-bisphosphate => D-Fructose 6-phosphate. D-Fructose 1,6-bisphosphate + H2O <=> D-Fructose 6-phosphate + Orthophosphate (R00762, EC 3.1.3.11). Catalysed by fructose-1,6-bisphosphatase I: fbp (AB3G38_10665).
- L-Serine => 5,10-Methylenetetrahydromethanopterin. L-Serine + 5,6,7,8-Tetrahydromethanopterin <=> 5,10-Methylenetetrahydromethanopterin + Glycine + H2O (R09099, EC 2.1.2.1). Catalysed by glycine hydroxymethyltransferase: glyA.
- 2-Phospho-D-glycerate <=> 3-Phospho-D-glycerate (R01518, EC 5.4.2.12). Catalysed by 2,3-bisphosphoglycerate-independent phosphoglycerate mutase: gpmI (AB3G38_21235).

[Modules complete in this genome]
- Formaldehyde assimilation, ribulose monophosphate pathway (M00345)
